Riboflavin metabolism in an organism or community that the file does not name
Subsystem of SRR9220031.asm1 (Gibbons-Lab/2021_microbiome_course_data), a genome-scale metabolic model of an organism or community that the file does not name. It holds 3 reactions and 2 genes.
The model file names no subsystems; reactions are grouped by the subsystem or pathway that their identifiers have in BiGG, VMH, KEGG or MetaCyc, so a group may be only a fragment of its pathway.

reaction | equation | compartment | EC | gene rule | PMID
Acid phosphatase (FMN) | FMN C17H19N4O9P + H2O -> Phosphate + Riboflavin C17H20N4O6 | cytosol | 3.1.3.102, 3.1.3.2 | k141_32_50 | -
GTP cyclohydrolase II | GTP + 3 H2O -> 2 5 Diamino 6 hydroxy 4 5 phosphoribosylamino pyrimidine + Formate + 2 H+ + Diphosphate | cytosol | - | - | -
Diaminohydroxyphosphoribosylaminopyrimidine deaminase | 2 5 Diamino 6 hydroxy 4 5 phosphoribosylamino pyrimidine + H2O + H+ -> 5-Amino-6-(5'-phosphoribosylamino)uracil + Ammonium | cytosol | - | k141_15_6 | -

Genes: k141_32_50, k141_15_6